biotin biosynthesis I in Neomicrococcus aestuarii
Subsystem of 556325.0 (lanl/friendlyNets), a genome-scale metabolic model of Neomicrococcus aestuarii. It holds 9 reactions and 3 genes.
The model file names no subsystems; reactions are grouped by the subsystem or pathway that their identifiers have in BiGG, VMH, KEGG or MetaCyc, so a group may be only a fragment of its pathway.

1. rxn41452_c0, EC 2.1.1.197
   S-Adenosyl-L-methionine + Malonyl-acyl-carrierprotein- → S-Adenosyl-homocysteine + Malonyl-acp-methyl-ester  (cytosol)

2. 3-oxo-glutaryl-[acp] methyl ester synthase (rxn47768_c0)
   Malonyl-acp-methyl-ester + Malonyl-acyl-carrierprotein- ⇌ CO2 + ACP + 3-Ketoglutaryl-ACP-methyl-ester  (cytosol)
   Genes: WP_071893448.1 or WP_071893428.1

3. 3-oxo-glutaryl-[acp] methyl ester reductase (rxn21857_c0), EC 1.1.1.100
   3-Ketoglutaryl-ACP-methyl-ester + NADPH + H+ ⇌ 3-Hydroxyglutaryl-ACP-methyl-ester + NADP  (cytosol)
   Genes: WP_084637297.1

4. RXN-11477 (rxn21858_c0), EC 4.2.1.59
   3-Hydroxyglutaryl-ACP-methyl-ester → H2O + Enoylglutaryl-ACP-methyl-esters  (cytosol)

5. RXN-11478 (rxn21859_c0), EC 1.3.1.10
   Enoylglutaryl-ACP-methyl-esters + NADPH + H+ → Glutaryl-ACP-methyl-esters + NADP  (cytosol)

6. RXN-11479 (rxn21860_c0), EC 2.3.1.41
   Malonyl-acyl-carrierprotein- + Glutaryl-ACP-methyl-esters → CO2 + ACP + 3-Ketopimeloyl-ACP-methyl-esters  (cytosol)

7. 3-oxo-pimeloyl-[acp] methyl ester reductase (rxn21861_c0), EC 1.1.1.100
   3-Ketopimeloyl-ACP-methyl-esters + NADPH + H+ ⇌ 3-hydroxypimeloyl-ACP-methyl-esters + NADP  (cytosol)
   Genes: WP_084637297.1

8. RXN-11481 (rxn21862_c0), EC 4.2.1.59
   3-hydroxypimeloyl-ACP-methyl-esters → H2O + Enoylpimeloyl-ACP-methyl-esters  (cytosol)

9. RXN-11482 (rxn21863_c0), EC 1.3.1.10
   Enoylpimeloyl-ACP-methyl-esters + NADPH + H+ → NADP + O-[S-(6-methoxycarbonylhexanoyl)pantetheine-4'-phosphoryl]-L-serine(1-) residue  (cytosol)

Genes: WP_084637297.1, WP_071893448.1, WP_071893428.1